N-Glycan biosynthesis in an organism or community that the file does not name
Subsystem of Lu2021-Genome scale metabolic models for yeast species of clade Pichiaceae (rpazuki/Organisms-Of-Interest), a genome-scale metabolic model of an organism or community that the file does not name. It holds 3 reactions and 3 genes.

1. beta-1,4 mannosyltransferase, EC 2.4.1.142
   GDP-alpha-D-mannose + N,N'-diacetylchitobiosyldiphosphodolichol -> beta-D-mannosyldiacetylchitobiosyldiphosphodolichol + GDP  (cytoplasm)
   Genes: YBR110W
   Evidence: PMID 6368538

2. dolichol kinase, EC 2.7.1.108
   CTP + dolichol -> CDP + dolichyl phosphate + H+  (cytoplasm)
   Genes: YMR013C

3. dolichyl-phosphate D-mannosyltransferase, EC 2.4.1.83
   dolichyl phosphate [cytoplasm] + GDP-alpha-D-mannose [cytoplasm] -> dolichyl D-mannosyl phosphate [endoplasmic reticulum] + GDP [cytoplasm]
   Genes: YPR183W

Genes: YBR110W, YMR013C, YPR183W